A KEGG organism pathway
Organism: Paenibacillus sp. SN-8-1 (Prokaryotes > Bacteria > Bacilli > Caryophanales)
Genes are placed on KEGG's reference pathway by orthology. The organism may not use every step.
Only part of this genome's gene assignments is listed here.

## Reaction sequence 1 (genes listed for only part of it)
1) beta-D-Glucose 6-phosphate => D-Glucono-1,5-lactone 6-phosphate. Reaction R02736 or R10907.
2) D-Glucono-1,5-lactone 6-phosphate => 6-Phospho-D-gluconate. Reaction R02035.
3) 6-Phospho-D-gluconate => D-Ribulose 5-phosphate. 6-Phospho-D-gluconate + NADP+ <=> D-Ribulose 5-phosphate + CO2 + NADPH + H+ (R01528, EC 1.1.1.44). Catalysed by 6-phosphogluconate dehydrogenase: gndA (ACRRNK_08100), gnd (ACRRNK_12585). Alternatively: 6-Phospho-D-gluconate + NAD+ <=> D-Ribulose 5-phosphate + CO2 + NADH + H+ (R10221, EC 1.1.1.343). Catalysed by 6-phosphogluconate dehydrogenase: gndA, gnd.

## Further reactions
* D-Ribulose 5-phosphate + Formaldehyde <=> D-arabino-Hex-3-ulose 6-phosphate (R05338, EC 4.1.2.43). Catalysed by 3-hexulose-6-phosphate synthase: hxlA (ACRRNK_21100).
* alpha-D-Ribose 1-phosphate <=> D-Ribose 5-phosphate (R01057, EC 5.4.2.7). Catalysed by phosphopentomutase: deoB (ACRRNK_04965).
* 2-Deoxy-D-ribose 1-phosphate <=> 2-Deoxy-D-ribose 5-phosphate (R02749, EC 5.4.2.7). Catalysed by phosphopentomutase: deoB.

Name of this pathway: Pentose phosphate pathway - Paenibacillus sp. SN-8-1
KEGG pathway pasn00030
Class: Metabolism > Carbohydrate metabolism

The pentose phosphate pathway is a process of glucose turnover that produces NADPH as reducing equivalents and pentoses as essential parts of nucleotides. There are two different phases in the pathway. One is irreversible oxidative phase in which glucose-6P is converted to ribulose-5P by oxidative decarboxylation, and NADPH is generated. The other is reversible non-oxidative phase in which phosphorylated sugars are interconverted to generate xylulose-5P, ribulose-5P, and ribose-5P. Phosphoribosyl pyrophosphate (PRPP) formed from ribose-5P is an activated compound used in the biosynthesis of histidine and purine/pyrimidine nucleotides. This pathway map also shows the Entner-Doudoroff pathway where 6-P-gluconate is dehydrated and then cleaved into pyruvate and glyceraldehyde-3P.

## Modules complete in this genome
* Formaldehyde assimilation, ribulose monophosphate pathway (M00345)
